bin1 (pavan-kumar-s/community_modelling): phospholipid remodeling (phosphatidylcholine, yeast)
Organism: an organism or community that the file does not name
26 reactions and 3 genes.

- H2O + Lecithin ⇌ H+ + Carboxylic acid + 2-Lysolecithin in the cytosol. Phosphatidylcholine 2-acylhydrolase (EC 3.1.1.4), encoded by NODE_32_56561_57385 or NODE_43_31233_30364.
- H2O + Plasmenylethanolamine ⇌ H+ + Carboxylic acid + 1-Alkenylglycerophosphoethanolamine in the cytosol. Plasmenylethanolamine 2-acylhydrolase (EC 3.1.1.4), encoded by NODE_32_56561_57385 or NODE_43_31233_30364.
- H2O + 1-Radyl-2-acyl-sn-glycero-3-phosphocholine ⇌ H+ + Carboxylic acid + 1-Alkyl-sn-glycero-3-phosphocholine in the cytosol. Plasmanylcholine 2-acylhydrolase (EC 3.1.1.4), encoded by NODE_32_56561_57385 or NODE_43_31233_30364.
- H2O + Plasmenylcholine ⇌ H+ + Carboxylic acid + 1-Alkenylglycerophosphocholine in the cytosol. Plasmenylcholine 2-acylhydrolase (EC 3.1.1.4), encoded by NODE_32_56561_57385 or NODE_43_31233_30364.
- H2O + Plasmenylcholine ⇌ H+ + 1-Alkenylglycerophosphocholine + Alkanate in the cytosol. Plasmenylcholine 2-acylhydrolase (EC 3.1.1.4), encoded by NODE_32_56561_57385 or NODE_43_31233_30364.
- 1,2-Diacyl-sn-glycerol + Phospholipid ⇌ Triglyceride + Lysophospholipid in the cytosol. Phospholipid:1,2-diacyl-sn-glycerol O-acyltransferase (EC 2.3.1.158), encoded by NODE_35_79169_80041.
- H2O + 1,2-didodecanoyl-sn-glycerol 3-phosphate → 2 H+ + ddca + 1-dodecanoyl-sn-glycerol 3-phosphate in the cytosol. Phospholipase A2 (phosphatidate, n-C12:0) (periplasm) (EC 3.1.1.4), encoded by NODE_32_56561_57385 or NODE_43_31233_30364.
- H2O + 1,2-ditetradecanoyl-sn-glycerol 3-phosphate → 2 H+ + Myristic acid + 1-tetradecanoyl-sn-glycerol 3-phosphate in the cytosol. Phospholipase A2 (phosphatidate, n-C14:0) (periplasm) (EC 3.1.1.4), encoded by NODE_32_56561_57385 or NODE_43_31233_30364.
- H2O + 1,2-ditetradec-7-enoyl-sn-glycerol 3-phosphate → H+ + 1-tetradec-7-enoyl-sn-glycerol 3-phosphate + tetradecenoate in the cytosol. Phospholipase A2 (phosphatidate, n-C14:1) (periplasm) (EC 3.1.1.4), encoded by NODE_32_56561_57385 or NODE_43_31233_30364.
- H2O + 1,2-dihexadecanoyl-sn-glycerol 3-phosphate → H+ + Palmitate + 1-hexadecanoyl-sn-glycerol 3-phosphate in the cytosol. Phospholipase A2 (phosphatidate, n-C16:0) (periplasm) (EC 3.1.1.4), encoded by NODE_32_56561_57385 or NODE_43_31233_30364.
- H2O + 1,2-dihexadec-9-enoyl-sn-glycerol 3-phosphate → H+ + 1-hexadec-9-enoyl-sn-glycerol 3-phosphate + hexadecenoate in the cytosol. Phospholipase A2 (phosphatidate, n-C16:1) (periplasm) (EC 3.1.1.4), encoded by NODE_32_56561_57385 or NODE_43_31233_30364.
- H2O + 1,2-dioctadecanoyl-sn-glycerol 3-phosphate → 2 H+ + 1-octadecanoyl-sn-glycerol 3-phosphate + ocdca in the cytosol. Phospholipase A2 (phosphatidate, n-C18:0) (periplasm) (EC 3.1.1.4), encoded by NODE_32_56561_57385 or NODE_43_31233_30364.
- H2O + 1,2-dioctadec-11-enoyl-sn-glycerol 3-phosphate → H+ + 1-octadec-11-enoyl-sn-glycerol 3-phosphate + octadecenoate in the cytosol. Phospholipase A2 (phosphatidate, n-C18:1) (periplasm) (EC 3.1.1.4), encoded by NODE_32_56561_57385 or NODE_43_31233_30364.
- H2O + phosphatidylethanolamine didodecanoyl → H+ + ddca + 1-Acyl-sn-glycero-3-phosphoethanolamine dodecanoyl in the cytosol. Phospholipase A2 (phosphatidylethanolamine, n-C12:0) (periplasm) (EC 3.1.1.4), encoded by NODE_32_56561_57385 or NODE_43_31233_30364.
- H2O + phosphatidylethanolamine ditetradecanoyl → H+ + Myristic acid + 1-Acyl-sn-glycero-3-phosphoethanolamine tetradecanoyl in the cytosol. Phospholipase A2 (phosphatidylethanolamine, n-C14:0) (periplasm) (EC 3.1.1.4), encoded by NODE_32_56561_57385 or NODE_43_31233_30364.
- H2O + phosphatidylethanolamine ditetradec-7-enoyl → H+ + tetradecenoate + 1-Acyl-sn-glycero-3-phosphoethanolamine tetradec-7-enoyl in the cytosol. Phospholipase A2 (phosphatidylethanolamine, n-C14:1) (periplasm) (EC 3.1.1.4), encoded by NODE_32_56561_57385 or NODE_43_31233_30364.
- H2O + phosphatidylethanolamine dihexadecanoyl → H+ + Palmitate + 1-Acyl-sn-glycero-3-phosphoethanolamine hexadecanoyl in the cytosol. Phospholipase A2 (phosphatidylethanolamine, n-C16:0) (periplasm) (EC 3.1.1.4), encoded by NODE_32_56561_57385 or NODE_43_31233_30364.
- H2O + phosphatidylethanolamine dihexadec-9enoyl → H+ + hexadecenoate + 1-Acyl-sn-glycero-3-phosphoethanolamine hexadec-9-enoyl in the cytosol. Phospholipase A2 (phosphatidylethanolamine, n-C16:1) (periplasm) (EC 3.1.1.4), encoded by NODE_32_56561_57385 or NODE_43_31233_30364.
- H2O + phosphatidylethanolamine dioctadec-11-enoyl → H+ + octadecenoate + L-2-Lysophosphatidylethanolamine in the cytosol. Phospholipase A2 (phosphatidylethanolamine, n-C18:1) (periplasm) (EC 3.1.1.4), encoded by NODE_32_56561_57385 or NODE_43_31233_30364.
- H2O + Phosphatidylglycerol didodecanoyl → H+ + ddca + 1-Acyl-sn-glycero-3-phosphoglycerol dodecanoyl in the cytosol. Phospholipase A2 (phosphatidylglycerol, n-C12:0) (periplasm) (EC 3.1.1.4), encoded by NODE_32_56561_57385 or NODE_43_31233_30364.
- H2O + Phosphatidylglycerol ditetradecanoyl → H+ + Myristic acid + 1-Acyl-sn-glycero-3-phosphoglycerol tetradecanoyl in the cytosol. Phospholipase A2 (phosphatidylglycerol, n-C14:0) (periplasm) (EC 3.1.1.4), encoded by NODE_32_56561_57385 or NODE_43_31233_30364.
- H2O + Phosphatidylglycerol ditetradec-7-enoyl → H+ + tetradecenoate + 1-Acyl-sn-glycero-3-phosphoglycerol tetradec-7-enoyl in the cytosol. Phospholipase A2 (phosphatidylglycerol, n-C14:1) (periplasm) (EC 3.1.1.4), encoded by NODE_32_56561_57385 or NODE_43_31233_30364.
- H2O + Phosphatidylglycerol dihexadecanoyl → H+ + Palmitate + 1-Acyl-sn-glycero-3-phosphoglycerol hexadecanoyl in the cytosol. Phospholipase A2 (phosphatidylglycerol, n-C16:0) (periplasm) (EC 3.1.1.4), encoded by NODE_32_56561_57385 or NODE_43_31233_30364.
- H2O + Phosphatidylglycerol dihexadec-9-enoyl → H+ + hexadecenoate + 1-Acyl-sn-glycero-3-phosphoglycerol hexadec-9-enoyl in the cytosol. Phospholipase A2 (phosphatidylglycerol, n-C16:1) (periplasm) (EC 3.1.1.4), encoded by NODE_32_56561_57385 or NODE_43_31233_30364.
- H2O + Phosphatidylglycerol dioctadecanoyl → H+ + ocdca + 1-Acyl-sn-glycero-3-phosphoglycerol octadecanoyl in the cytosol. Phospholipase A2 (phosphatidylglycerol, n-C18:0) (periplasm) (EC 3.1.1.4), encoded by NODE_32_56561_57385 or NODE_43_31233_30364.
- H2O + Phosphatidylglycerol dioctadec-11-enoyl → H+ + octadecenoate + 1-Acyl-sn-glycero-3-phosphoglycerol octadec-11-enoyl in the cytosol. Phospholipase A2 (phosphatidylglycerol, n-C18:1) (periplasm) (EC 3.1.1.4), encoded by NODE_32_56561_57385 or NODE_43_31233_30364.

Genes: NODE_32_56561_57385, NODE_43_31233_30364, NODE_35_79169_80041